SRR9222409.asm1 (Gibbons-Lab/2021_microbiome_course_data): Histidine metabolism
Organism: an organism or community that the file does not name
20 reactions and 16 genes.
The model file names no subsystems; reactions are grouped by the subsystem or pathway that their identifiers have in BiGG, VMH, KEGG or MetaCyc, so a group may be only a fragment of its pathway.

- N-Formyl-L-glutamate + H2O -> Formate + L-Glutamate + H+ in the cytosol. N-Formyl-L-glutamate amidohydrolase (EC 3.5.1.68), no gene assigned. Rhea 12476, 12477; KEGG R00525; MetaNetX MNXR101945.
- L-Glutamate + 3-(Imidazol-4-yl)-2-oxopropyl phosphate -> 2-Oxoglutarate + L-Histidinol phosphate in the cytosol. Histidinol-phosphate transaminase (EC 2.6.1.9), encoded by k141_71_12. Rhea 23744, 23745; KEGG R03243; MetaNetX MNXR95852.
- H2O + L-Histidinol phosphate -> L-Histidinol + Phosphate in the cytosol. Histidinol-phosphatase (EC 3.1.3.15), encoded by k141_0_78 or k141_118_49 or k141_71_11. Rhea 14465, 14466; KEGG R03013; MetaNetX MNXR100642.
- H2O + L-Histidinol + 2 NAD+ -> 3 H+ + L-Histidine + 2 NADH in the cytosol. Histidinol dehydrogenase, cytosol (EC 1.1.1.23), encoded by k141_71_13. Rhea 20641, 20642; KEGG R01158; MetaNetX MNXR100587.
- L-Histidine -> Ammonium + Urocanate in the cytosol. Histidase r (EC 4.3.1.3), encoded by k141_93_7. Rhea 21232, 21233; KEGG R01168; MetaNetX MNXR100639.
- H2O + Urocanate -> 4-Imidazolone-5-propanoate in the cytosol. Urocanase (EC 4.2.1.49), encoded by k141_93_3. Rhea 13101, 13102; KEGG R02914; MetaNetX MNXR105150.
- 4-Imidazolone-5-propanoate + H2O -> N-Formimino-L-glutamate in the cytosol. 4 Imidazolone 5 propanoate propionase, encoded by k141_93_5. MetaNetX MNXR95027.
- H2O + N-Formimino-L-glutamate -> Formamide + L-Glutamate in the cytosol. N Formimino L glutamate formiminohydrolase, no gene assigned. MetaNetX MNXR101943.
- 4-Imidazolone-5-propanoate + H2O -> N-Formimidoyl-L-glutamate in the cytosol. Imidazolonepropionase (EC 3.5.2.7), encoded by k141_93_5. Rhea 23660, 23661; KEGG R02288; MetaNetX MNXR100896.
- N-Formimidoyl-L-glutamate + 5,6,7,8-Tetrahydrofolate -> 5-Formiminotetrahydrofolate + L-Glutamate in the cytosol. Formimidoyltransferase cyclodeaminase (EC 2.1.2.5, 4.3.1.4), encoded by k141_93_4. Rhea 15097, 15098; KEGG R02287; MetaNetX MNXR100281.
- H2O + L-Histidinol + 2 NAD+ -> 3 H+ + L-Histidine + 2 NADH in the cytosol. Histidinol dehydrogenase (EC 1.1.1.23), encoded by k141_71_13. Rhea 20641, 20642; KEGG R01158; MetaNetX MNXR100587.
- L-Histidinol + NAD+ <-> H+ + L-histidinal + NADH in the cytosol. Histidinol dehydrogenase step (Histidinal forming), encoded by k141_71_13.
- H2O + L-histidinal + NAD+ -> 2 H+ + L-Histidine + NADH in the cytosol. Histidinol dehydrogenase (histidine forming), encoded by k141_71_13.
- ATP + Alpha-D-Ribose 5-phosphate <-> AMP + H+ + 5-Phospho-alpha-D-ribose 1-diphosphate in the cytosol. Phosphoribosylpyrophosphate synthetase (EC 2.7.6.1), encoded by k141_83_67. MetaNetX MNXR103215.
- ATP + 5-Phospho-alpha-D-ribose 1-diphosphate -> Diphosphate + 1-(5-Phosphoribosyl)-ATP in the cytosol. ATP phosphoribosyltransferase (EC 2.4.2.17), encoded by k141_71_14. Rhea 18473, 18474; KEGG R01071; MetaNetX MNXR96132.
- H2O + 1-(5-Phosphoribosyl)-ATP -> H+ + Diphosphate + 1-(5-Phosphoribosyl)-AMP in the cytosol. Phosphoribosyl-ATP pyrophosphatase (EC 3.6.1.31), encoded by k141_71_13 or k141_83_241 or k141_83_53. Rhea 22828, 22829; KEGG R04035; MetaNetX MNXR103155.
- H2O + 1-(5-Phosphoribosyl)-AMP -> 1-(5-Phosphoribosyl)-5-[(5-phosphoribosylamino)methylideneamino]imidazole-4-carboxamide in the cytosol. Phosphoribosyl-AMP cyclohydrolase (EC 3.5.4.19), encoded by k141_71_13 or k141_83_241. Rhea 20049, 20050; KEGG R04037; MetaNetX MNXR103154.
- 1-(5-Phosphoribosyl)-5-[(5-phosphoribosylamino)methylideneamino]imidazole-4-carboxamide <-> 5-[(5-phospho-1-deoxyribulos-1-ylamino)methylideneamino]-1-(5-phosphoribosyl)imidazole-4-carboxamide in the cytosol. 1-(5-phosphoribosyl)-5-[(5-phosphoribosylamino)methylideneamino)imidazole-4-carboxamide isomerase (EC 5.3.1.16), encoded by k141_83_243. Rhea 15469, 15470; KEGG R04640; MetaNetX MNXR103169.
- L-Glutamine + 5-[(5-phospho-1-deoxyribulos-1-ylamino)methylideneamino]-1-(5-phosphoribosyl)imidazole-4-carboxamide -> 5-Amino-1-(5-Phospho-D-ribosyl)imidazole-4-carboxamide + D-erythro-1-(Imidazol-4-yl)glycerol 3-phosphate + L-Glutamate + H+ in the cytosol. Imidazole-glycerol-3-phosphate synthase (EC 2.4.2.-, 4.1.3.-), encoded by k141_83_242 or k141_83_244 or (k141_83_242 and k141_83_244). Rhea 24793, 24794; KEGG R04558; MetaNetX MNXR100811.
- D-erythro-1-(Imidazol-4-yl)glycerol 3-phosphate -> H2O + 3-(Imidazol-4-yl)-2-oxopropyl phosphate in the cytosol. Imidazoleglycerol-phosphate dehydratase (EC 4.2.1.19), encoded by k141_71_11. Rhea 11040, 11041; KEGG R03457; MetaNetX MNXR100813.